One subsystem of Lactobacillus jensenii IM1 (Tjmoutinho/Lactobacillus), a genome-scale metabolic model of Lactobacillus jensenii IM1: 5 reactions and 2 genes.
The model file names no subsystems; reactions are grouped by the subsystem or pathway that their identifiers have in BiGG, VMH, KEGG or MetaCyc, so a group may be only a fragment of its pathway.

1. (2S,3S)-3-hydroxy-2-methylbutanoyl-CoA:NAD+ oxidoreductase, EC 1.1.1.178, 1.1.1.35
   NAD + 2-methyl-3-hydroxy-butyryl-CoA <=> NADH + H+ + 2-Methylacetoacetyl-CoA  (cytosol)
   Genes: 1434656_._3_._peg_._1204 or 1434656_._3_._peg_._1204

2. acetyl-CoA:propanoyl-CoA 2-C-acetyltransferase, EC 2.3.1.16, 2.3.1.9
   Acetyl-CoA + Propionyl-CoA <=> CoA + 2-Methylacetoacetyl-CoA  (cytosol)
   Genes: 1434656_._3_._peg_._1081

3. (2S,3S)-3-Hydroxy-2-methylbutanoyl-CoA hydro-liase, EC 4.2.1.17
   2-methyl-3-hydroxy-butyryl-CoA => H2O + Tiglyl-CoA  (cytosol)

4. L-Isoleucine:2-oxoglutarate aminotransferase, EC 2.6.1.42
   2-Oxoglutarate + L-Isoleucine => L-Glutamate + 3MOP  (cytosol)

5. L-Leucine:2-oxoglutarate aminotransferase, EC 2.6.1.42, 2.6.1.6, 2.6.1.67
   2-Oxoglutarate + L-Leucine => L-Glutamate + 4MOP  (cytosol)

Subsystem: Valine, leucine and isoleucine degradation